One subsystem of KBase model GCF_000266885.1, a genome-scale metabolic model of Turneriella parva DSM 21527: 17 reactions and 15 genes.
The model file names no subsystems; reactions are grouped by the subsystem or pathway that their identifiers have in BiGG, VMH, KEGG or MetaCyc, so a group may be only a fragment of its pathway.

1. ATP:shikimate 3-phosphotransferase, EC 2.7.1.71
   ATP + Shikimate ⇌ ADP + H+ + 3-phosphoshikimate  (cytosol)
   Genes: TURPA_RS14630

2. Phosphoenolpyruvate:3-phosphoshikimate 5-O-(1-carboxyvinyl)-transferase, EC 2.5.1.19
   Phosphoenolpyruvate + 3-phosphoshikimate ⇌ Phosphate + 5-O--1-Carboxyvinyl-3-phosphoshikimate  (cytosol)
   Genes: TURPA_RS21990

3. 5-O-(1-Carboxyvinyl)-3-phosphoshikimate phosphate-lyase (chorismate-forming), EC 4.2.3.5
   5-O--1-Carboxyvinyl-3-phosphoshikimate → Phosphate + Chorismate  (cytosol)
   Genes: TURPA_RS04300

4. Chorismate pyruvate-lyase (amino-accepting), EC 4.1.3.27
   L-Glutamine + Chorismate → Pyruvate + L-Glutamate + H+ + Anthranilate  (cytosol)
   Genes: TURPA_RS10935 and TURPA_RS10940

5. N-(5-Phospho-D-ribosyl)anthranilate:pyrophosphate phosphoribosyl-transferase, EC 2.4.2.18
   Anthranilate + PRPP → PPi + H+ + N-5-phosphoribosyl-anthranilate  (cytosol)
   Genes: TURPA_RS01795

6. N-(5-Phospho-beta-D-ribosyl)anthranilate ketol-isomerase, EC 5.3.1.24
   N-5-phosphoribosyl-anthranilate ⇌ 1-(2-carboxyphenylamino)-1-deoxyribulose 5-phosphate  (cytosol)
   Genes: TURPA_RS11535

7. 1-(2-Carboxyphenylamino)-1-deoxy-D-ribulose-5-phosphate carboxy-lyase(cyclizing), EC 4.1.1.48
   H+ + 1-(2-carboxyphenylamino)-1-deoxyribulose 5-phosphate → H2O + CO2 + Indoleglycerol phosphate  (cytosol)
   Genes: TURPA_RS02175

8. (1S,2R)-1-C-(indol-3-yl)glycerol 3-phosphate D-glyceraldehyde-3-phosphate-lyase, EC 4.1.2.8, 4.2.1.20
   Indoleglycerol phosphate ⇌ Glyceraldehyde3-phosphate + indol  (cytosol)
   Genes: TURPA_RS01235

9. L-serine hydro-lyase (adding indole; L-tryptophan-forming), EC 4.2.1.122, 4.2.1.20
   L-Serine + indol → H2O + L-Tryptophan  (cytosol)
   Genes: TURPA_RS01235

10. chorismate pyruvate-lyase (amino-accepting; anthranilate-forming), EC 4.1.3.27
   NH3 + Chorismate → H2O + Pyruvate + H+ + Anthranilate  (cytosol)
   Genes: TURPA_RS10935 and TURPA_RS10940

11. Chorismate pyruvatemutase, EC 5.4.99.5
   Chorismate → Prephenate  (cytosol)

12. prephenate hydro-lyase (decarboxylating; phenylpyruvate-forming), EC 4.2.1.51, 4.2.1.91
   H+ + Prephenate → H2O + CO2 + Phenylpyruvate  (cytosol)
   Genes: TURPA_RS19320

13. Prephenate:NAD+ oxidoreductase(decarboxylating), EC 1.3.1.12
   NAD + Prephenate → NADH + CO2 + p-hydroxyphenylpyruvate  (cytosol)

14. Shikimate:NADP+ 3-oxidoreductase, EC 1.1.1.25, 1.1.1.282
   NADP + Shikimate ⇌ NADPH + H+ + 3-Dehydroshikimate  (cytosol)
   Genes: TURPA_RS14635

15. Phosphoenolpyruvate:D-erythrose-4-phosphate C-(1-carboxyvinyl)transferase (phosphate hydrolysing, 2-carboxy-2-oxoethyl-forming), EC 2.5.1.54, 4.1.2.15
   H2O + Phosphoenolpyruvate + D-Erythrose4-phosphate → Phosphate + DAHP  (cytosol)
   Genes: TURPA_RS20330 and TURPA_RS09050

16. 2-Dehydro-3-deoxy-D-arabino-heptonate 7-phosphate phosphate-lyase (cyclyzing), EC 4.2.3.4
   DAHP → Phosphate + 5-Dehydroquinate  (cytosol)
   Genes: TURPA_RS19540

17. 3-Dehydroquinate hydro-lyase, EC 4.2.1.10
   5-Dehydroquinate → H2O + 3-Dehydroshikimate  (cytosol)
   Genes: TURPA_RS19545

Subsystem: Phenylalanine, tyrosine and tryptophan biosynthesis